Path2Models BMID000000142247: Cysteine and methionine metabolism
Organism: Phaeobacter gallaeciensis (strain 2.10)
35 reactions and 25 genes.
The model assigns no subsystems; reactions are grouped by the KEGG pathway of their KEGG reaction, so a group may be only a fragment of its pathway. Arrows are two-way because the pipeline did not curate directions.

- ATP + L-aspartate(1-) <=> 4-phosphonato-L-aspartic acid(2-) + ADP in the intracellular. ATP:L-aspartate 4-phosphotransferase (EC 2.7.2.4), encoded by PGA2_c21460.
- H(+) + 4-phosphonato-L-aspartic acid(2-) + NADPH <=> L-aspartate 4-semialdehyde + NADP(+) + phosphate in the intracellular. L-Aspartate-4-semialdehyde:NADP+ oxidoreductase (phosphorylating) (EC 1.2.1.11), encoded by PGA2_c01210.
- H(+) + NADH(2-) + L-aspartate 4-semialdehyde <=> L-homoserine zwitterion + NAD(+) in the intracellular. L-Homoserine:NAD+ oxidoreductase (EC 1.1.1.3), encoded by PGA2_c08390.
- H(+) + L-aspartate 4-semialdehyde + NADPH <=> L-homoserine zwitterion + NADP(+) in the intracellular. L-homoserine:NADP+ oxidoreductase (EC 1.1.1.3), encoded by PGA2_c08390.
- CoA + O-succinyl-L-homoserinate(1-) <=> L-homoserine zwitterion + succinyl-CoA(5-) in the intracellular. Succinyl-CoA:L-homoserine O-succinyltransferase (EC 2.3.1.46), encoded by PGA2_c14480.
- H(+) + 3-sulfonatopyruvate(2-) + NADPH <=> NADP(+) + (R)-3-sulfolactate in the intracellular. (R)-2-hydroxyacid:NADP+ oxidoreductase (EC 1.1.1.-, 1.1.1.272, 1.1.1.338), encoded by PGA2_239p1590.
- S-methyl-5-thio-alpha-D-ribose 1-phosphate(2-) <=> S-methyl-5-thio-D-ribulose 1-phosphate(2-) in the intracellular. 5-Methylthio-5-deoxy-D-ribose-1-phosphate ketol-isomerase (EC 5.3.1.23), encoded by PGA2_c16070.
- adenine + S-methyl-5-thio-alpha-D-ribose 1-phosphate(2-) <=> 5'-S-methyl-5'-thioadenosine + phosphate in the intracellular. S-methyl-5'-thioadenosine:phosphate S-methyl-5-thio-alpha-D-ribosyl-transferase (EC 2.4.2.28), encoded by PGA2_c05940.
- H(+) + spermidine(3+) + 5'-S-methyl-5'-thioadenosine <=> putrescine + S-adenosylmethioninaminium in the intracellular. S-adenosylmethioninamine:putrescine 3-aminopropyltransferase (EC 2.5.1.16), encoded by PGA2_c14360.
- H(+) + S-adenosyl-L-methionine <=> CO(2) + S-adenosylmethioninaminium in the intracellular. S-adenosyl-L-methionine carboxy-lyase [(5-deoxy-5-adenosyl)(3-aminopropyl)methylsulfonium-forming] (EC 4.1.1.50), encoded by PGA2_c14370.
- H(+) + 5'-S-methyl-5'-thioadenosine + spermine(4+) <=> spermidine(3+) + S-adenosylmethioninaminium in the intracellular. S-adenosylmethioninamine:spermidine 3-aminopropyltransferase (EC 2.5.1.16, 2.5.1.22), encoded by PGA2_c14360.
- H2O + L-cystathionine dizwitterion <=> homocysteine zwitterion + NH4(+) + pyruvate in the intracellular. L-cystathionine L-homocysteine-lyase (deaminating; pyruvate-forming) (EC 4.4.1.8), encoded by PGA2_c30030.
- O-succinyl-L-homoserinate(1-) + hydrogen sulfide <=> homocysteine zwitterion + succinate(2-) in the intracellular. O4-succinyl-L-homoserine:hydrogen sulfide S-(3-amino-3-carboxypropyl)transferase (EC 2.5.1.-, 2.5.1.48, 4.2.99.9), encoded by PGA2_c21500.
- L-methionine zwitterion + (6S)-5,6,7,8-tetrahydrofolate <=> homocysteine zwitterion + 5-methyltetrahydrofolate(2-) in the intracellular. 5-Methyltetrahydrofolate:L-homocysteine S-methyltransferase (EC 2.1.1.13, 2.1.1.14), encoded by PGA2_c13310 or PGA2_c15880 or PGA2_c25450.
- homocysteine zwitterion + 5-methyltetrahydropteroyltri-L-glutamate(4-) <=> tetrahydropteroyltri-L-glutamate(4-) + L-methionine zwitterion in the intracellular. 5-Methyltetrahydropteroyltri-L-glutamate:L-homocysteine S-methyltransferase (EC 2.1.1.14), encoded by PGA2_c25450 or PGA2_c13310 or PGA2_c15880.
- 4-methylthio-2-oxobutanoate + L-glutamate <=> 2-oxoglutarate + L-methionine zwitterion in the intracellular. R07396 (EC 2.6.1.2, 2.6.1.42, 2.6.1.5, 2.6.1.57, 2.6.1.6, 2.6.1.73), encoded by PGA2_c27340.
- 2-oxoglutarate + L-cysteate(1-) <=> 3-sulfonatopyruvate(2-) + L-glutamate in the intracellular. L-cysteate:2-oxoglutarate aminotransferase (EC 2.6.1.1), encoded by PGA2_c20100.
- 2-oxoglutarate + 3-sulfino-L-alanine <=> 3-sulfinyl-pyruvate + L-glutamate in the intracellular. 3-sulfino-L-alanine:2-oxoglutarate aminotransferase (EC 2.6.1.-, 2.6.1.1), encoded by PGA2_c20100.
- 2-oxoglutarate + L-cysteine zwitterion <=> 3-mercaptopyruvate + L-glutamate in the intracellular. L-Cysteine:2-oxoglutarate aminotransferase (EC 2.6.1.1, 2.6.1.3), encoded by PGA2_c20100.
- pyruvate + trioxidosulfanidosulfate(1-) <=> 3-mercaptopyruvate + HSO(3)(-) in the intracellular. 3-Mercaptopyruvate:cyanide sulfurtransferase (EC 2.8.1.2), encoded by PGA2_c27350.
- 2-oxoglutarate + L-cysteine zwitterion <=> 3-mercaptopyruvate + glutamate(1-) in the intracellular. L-cysteine:2-oxoglutarate aminotransferase (EC 2.6.1.1), encoded by PGA2_c20100.
- H(+) + thioredoxin + trioxidosulfanidosulfate(1-) + O-acetyl-L-homoserine zwitterion <=> homocysteine zwitterion + thioredoxin disulfide + acetate + HSO(3)(-) in the intracellular. O-acetyl-L-homoserine acetate-lyase (L-homocysteine forming) (EC 2.5.1.49), encoded by PGA2_c07150.
- acetate + L-cysteine zwitterion <=> O-acetyl-L-serine zwitterion + hydrogen sulfide in the intracellular. O3-acetyl-L-serine:hydrogen-sulfide 2-amino-2-carboxyethyltransferase (EC 2.5.1.47, 2.5.1.49, 2.5.1.65, 4.2.99.8), encoded by PGA2_c13850.
- CoA + O-acetyl-L-serine zwitterion <=> acetyl-CoA(4-) + L-serine in the intracellular. acetyl-CoA:L-serine O-acetyltransferase (EC 2.3.1.30), encoded by PGA2_c17390.
- 2-aminoacrylic acid + H2O <=> L-serine in the intracellular. L-Serine hydro-lyase (EC 4.3.1.17), encoded by PGA2_c21730.
- H2O + L-cysteine zwitterion <=> H(+) + NH4(+) + pyruvate + hydrogen sulfide in the intracellular. L-Cysteine hydrogen-sulfide-lyase (deaminating; pyruvate-forming) (EC 4.1.99.1, 4.4.1.1, 4.4.1.8), encoded by PGA2_c30030.
- O-acetyl-L-homoserine zwitterion + hydrogen sulfide <=> homocysteine zwitterion + acetate in the intracellular. O-acetyl-L-homoserine:hydrogen sulfide S-(3-amino-3-carboxypropyl)transferase (EC 2.5.1.49, 4.2.99.10, 4.2.99.8), encoded by PGA2_c07150.
- S-adenosyl-L-homocysteine + H2O <=> homocysteine zwitterion + adenosine in the intracellular. S-Adenosyl-L-homocysteine hydrolase (EC 3.3.1.1), encoded by PGA2_c33620.
- H(+) + S-adenosyl-L-homocysteine + L-methionine zwitterion <=> homocysteine zwitterion + S-adenosyl-L-methionine in the intracellular. S-Adenosyl-L-methionine:L-homocysteine S-methyltransferase (EC 2.1.1.-, 2.1.1.10), encoded by PGA2_c13310 or PGA2_c15880 or PGA2_c25450.
- H2O + ATP + L-methionine zwitterion <=> diphosphate(3-) + S-adenosyl-L-methionine + phosphate in the intracellular. ATP:L-methionine S-adenosyltransferase (EC 2.5.1.6), encoded by PGA2_c04330.
- H(+) + a DNA 5-methylcytosine + S-adenosyl-L-homocysteine <=> DNA-Cytosines + S-adenosyl-L-methionine in the intracellular. S-Adenosyl-L-methionine:DNA (cytosine-5-)-methyltransferase (EC 2.1.1.37), encoded by PGA2_c09280.
- homocysteine zwitterion + betaine <=> N,N-dimethylglycine zwitterion + L-methionine zwitterion in the intracellular. Trimethylaminoacetate:L-homosysteine S-methyltransferase (EC 2.1.1.5), encoded by PGA2_c13310 or PGA2_c15880 or PGA2_c25450.
- H2O + L-methionine zwitterion <=> NH4(+) + 2-oxobutanoate + methanethiol in the intracellular. L-methionine methanethiol-lyase (deaminating;2-oxobutanoate-forming) (EC 4.4.1.11), encoded by PGA2_c16430.
- H2O + L-cystine zwitterion <=> NH4(+) + pyruvate + 3-disulfanyl-L-alanine zwitterion in the intracellular. L-Cystine L-Cysteine-lyase (deaminating) (EC 4.4.1.1, 4.4.1.8), encoded by PGA2_c30030.
- H2O + dioxygen + L-methionine zwitterion <=> NH4(+) + hydrogen peroxide + 4-methylthio-2-oxobutanoate in the intracellular. L-Methionine:oxygen oxidoreductase (deaminating) (EC 1.4.3.2), encoded by PGA2_c27340.

Genes: PGA2_c21460, PGA2_c01210, PGA2_c08390, PGA2_c21500, PGA2_c27340, PGA2_c16070, PGA2_c05940, PGA2_c14360, PGA2_c14370, PGA2_c13310, PGA2_c15880, PGA2_c25450, PGA2_c30030, PGA2_c04330, PGA2_c33620, PGA2_c09280, PGA2_c16430, PGA2_c13850, PGA2_c17390, PGA2_c21730, PGA2_c20100, PGA2_c27350, PGA2_c14480, PGA2_c07150, PGA2_239p1590